Central Metabolism in an organism or community that the file does not name
Subsystem of SRR9274653.asm1 (Gibbons-Lab/2021_microbiome_course_data), a genome-scale metabolic model of an organism or community that the file does not name. It holds 3 reactions and 4 genes.
The model file names no subsystems; reactions are grouped by the subsystem or pathway that their identifiers have in BiGG, VMH, KEGG or MetaCyc, so a group may be only a fragment of its pathway.

- 3-Hydroxypropanal + H+ + NADH <-> 1,3-Propanediol + NAD+ in the cytosol. 1,3-propanediol dehydrogenase (EC 1.1.1.202), encoded by k141_30_516.
- 2 H+ [periplasm] + Menaquinone 8 [cytosol] + Succinate [cytosol] -> Fumarate [cytosol] + 2 H+ [cytosol] + Menaquinol 8 [cytosol]. Fumarate reductase / succinate dehydrogenase (irreversible) (periplasmic, membrane potential dissipating), encoded by k141_30_297 and k141_30_298.
- ATP + Phosphate + Pyruvate -> AMP + H+ + Phosphoenolpyruvate + Diphosphate in the cytosol. Pyruvate,phosphate dikinase. (EC 2.7.9.1), encoded by k141_0_181.

Genes: k141_30_516, k141_30_297, k141_30_298, k141_0_181